A KEGG organism pathway
Organism: Nocardioides rotundus (Prokaryotes > Bacteria > Actinomycetota > Nocardioides)
Derived from the reference map by orthology, which does not show that the pathway is active here.
Only part of this genome's gene assignments is listed here.

[Reaction sequence 1]
1) Pyruvate => (S)-2-Acetolactate. (S)-2-Acetolactate + CO2 <=> 2 Pyruvate (R00226, EC 2.2.1.6). Catalysed by acetolactate synthase I/II/III large subunit: K8W59_13965, K8W59_19980; acetolactate synthase I/III small subunit: ilvN (K8W59_13960).
2) (S)-2-Acetolactate <=> 3-Hydroxy-3-methyl-2-oxobutanoic acid (R05071, EC 1.1.1.86). Catalysed by ketol-acid reductoisomerase: ilvC (K8W59_13955).
3) 3-Hydroxy-3-methyl-2-oxobutanoic acid => (R)-2,3-Dihydroxy-3-methylbutanoate. (R)-2,3-Dihydroxy-3-methylbutanoate + NADP+ <=> 3-Hydroxy-3-methyl-2-oxobutanoic acid + NADPH + H+ (R04440, EC 1.1.1.86). Catalysed by ketol-acid reductoisomerase: ilvC.
- Alternative to steps 2-3: (S)-2-Acetolactate => (R)-2,3-Dihydroxy-3-methylbutanoate. (R)-2,3-Dihydroxy-3-methylbutanoate + NADP+ <=> (S)-2-Acetolactate + NADPH + H+ (R04439, EC 1.1.1.86). Catalysed by ketol-acid reductoisomerase: ilvC.
4) (R)-2,3-Dihydroxy-3-methylbutanoate => 3-Methyl-2-oxobutanoic acid. (R)-2,3-Dihydroxy-3-methylbutanoate <=> 3-Methyl-2-oxobutanoic acid + H2O (R04441, EC 4.2.1.9). Catalysed by dihydroxy-acid dehydratase: ilvD (K8W59_13995).
5) 3-Methyl-2-oxobutanoic acid <=> L-Valine. L-Valine + 2-Oxoglutarate <=> 3-Methyl-2-oxobutanoic acid + L-Glutamate (R01214, EC 2.6.1.42). Catalysed by branched-chain amino acid aminotransferase: K8W59_07285, K8W59_07570, K8W59_13915.
6) New starting compound: 2-Oxobutanoate => (S)-2-Aceto-2-hydroxybutanoate. Pyruvate + 2-Oxobutanoate <=> (S)-2-Aceto-2-hydroxybutanoate + CO2 (R08648, EC 2.2.1.6). Catalysed by acetolactate synthase I/II/III large subunit: K8W59_13965, K8W59_19980; acetolactate synthase I/III small subunit: ilvN.
7) (S)-2-Aceto-2-hydroxybutanoate <=> (R)-3-Hydroxy-3-methyl-2-oxopentanoate (R05069, EC 1.1.1.86). Catalysed by ketol-acid reductoisomerase: ilvC.
8) (R)-3-Hydroxy-3-methyl-2-oxopentanoate => (R)-2,3-Dihydroxy-3-methylpentanoate. (R)-2,3-Dihydroxy-3-methylpentanoate + NADP+ <=> (R)-3-Hydroxy-3-methyl-2-oxopentanoate + NADPH + H+ (R05068, EC 1.1.1.86). Catalysed by ketol-acid reductoisomerase: ilvC.
9) (R)-2,3-Dihydroxy-3-methylpentanoate => (S)-3-Methyl-2-oxopentanoic acid. (R)-2,3-Dihydroxy-3-methylpentanoate <=> (S)-3-Methyl-2-oxopentanoic acid + H2O (R05070, EC 4.2.1.9). Catalysed by dihydroxy-acid dehydratase: ilvD.
10) (S)-3-Methyl-2-oxopentanoic acid <=> L-Isoleucine. L-Isoleucine + 2-Oxoglutarate <=> (S)-3-Methyl-2-oxopentanoic acid + L-Glutamate (R02199, EC 2.6.1.42). Catalysed by branched-chain amino acid aminotransferase: K8W59_07285, K8W59_07570, K8W59_13915.

[Reaction sequence 2]
1) L-Aspartate => 4-Phospho-L-aspartate. ATP + L-Aspartate <=> ADP + 4-Phospho-L-aspartate (R00480, EC 2.7.2.4). Catalysed by aspartate kinase: K8W59_17400.
2) 4-Phospho-L-aspartate => L-Aspartate 4-semialdehyde. L-Aspartate 4-semialdehyde + Orthophosphate + NADP+ <=> 4-Phospho-L-aspartate + NADPH + H+ (R02291, EC 1.2.1.11). Catalysed by aspartate-semialdehyde dehydrogenase: K8W59_17395.
3) L-Aspartate 4-semialdehyde => (2S,4S)-4-Hydroxy-2,3,4,5-tetrahydrodipicolinate. L-Aspartate 4-semialdehyde + Pyruvate <=> (2S,4S)-4-Hydroxy-2,3,4,5-tetrahydrodipicolinate + H2O (R10147, EC 4.3.3.7). Catalysed by 4-hydroxy-tetrahydrodipicolinate synthase: dapA (K8W59_06970), K8W59_08290.
4) (2S,4S)-4-Hydroxy-2,3,4,5-tetrahydrodipicolinate => 2,3,4,5-Tetrahydrodipicolinate. 2,3,4,5-Tetrahydrodipicolinate + NAD+ + H2O <=> (2S,4S)-4-Hydroxy-2,3,4,5-tetrahydrodipicolinate + NADH + H+ (R04198, EC 1.17.1.8). Catalysed by 4-hydroxy-tetrahydrodipicolinate reductase: dapB (K8W59_13155). Alternatively: 2,3,4,5-Tetrahydrodipicolinate + NADP+ + H2O <=> (2S,4S)-4-Hydroxy-2,3,4,5-tetrahydrodipicolinate + NADPH + H+ (R04199, EC 1.17.1.8). Catalysed by 4-hydroxy-tetrahydrodipicolinate reductase: dapB.
5) 2,3,4,5-Tetrahydrodipicolinate => N-Succinyl-2-L-amino-6-oxoheptanedioate. Succinyl-CoA + 2,3,4,5-Tetrahydrodipicolinate + H2O <=> CoA + N-Succinyl-2-L-amino-6-oxoheptanedioate (R04365, EC 2.3.1.117). Catalysed by 2,3,4,5-tetrahydropyridine-2,6-dicarboxylate N-succinyltransferase: dapD (K8W59_04240).
6) N-Succinyl-2-L-amino-6-oxoheptanedioate => N-Succinyl-LL-2,6-diaminoheptanedioate. N-Succinyl-LL-2,6-diaminoheptanedioate + 2-Oxoglutarate <=> N-Succinyl-2-L-amino-6-oxoheptanedioate + L-Glutamate (R04475, EC 2.6.1.17). Catalysed by acetylornithine/N-succinyldiaminopimelate aminotransferase: K8W59_07895; N-succinyldiaminopimelate aminotransferase: K8W59_15980.
7) N-Succinyl-LL-2,6-diaminoheptanedioate => LL-2,6-Diaminoheptanedioate. N-Succinyl-LL-2,6-diaminoheptanedioate + H2O <=> Succinate + LL-2,6-Diaminoheptanedioate (R02734, EC 3.5.1.18). Catalysed by succinyl-diaminopimelate desuccinylase: dapE (K8W59_04295).
8) LL-2,6-Diaminoheptanedioate <=> meso-2,6-Diaminoheptanedioate (R02735, EC 5.1.1.7). Catalysed by diaminopimelate epimerase: dapF (K8W59_02845).
9) meso-2,6-Diaminoheptanedioate => L-Lysine. meso-2,6-Diaminoheptanedioate <=> L-Lysine + CO2 (R00451, EC 4.1.1.20). Catalysed by diaminopimelate decarboxylase: lysA (K8W59_11380).

[Reaction sequence 3 (genes listed for only part of it)]
1) L-Aspartate => 4-Phospho-L-aspartate. Reaction R00480 (K8W59_17400), as in step 1 of reaction sequence 2.
2) 4-Phospho-L-aspartate => L-Aspartate 4-semialdehyde. Reaction R02291 (K8W59_17395), as in step 2 of reaction sequence 2.
3) L-Aspartate 4-semialdehyde => L-Homoserine. L-Homoserine + NAD+ <=> L-Aspartate 4-semialdehyde + NADH + H+ (R01773, EC 1.1.1.3). Catalysed by homoserine dehydrogenase: K8W59_11375. Alternatively: L-Homoserine + NADP+ <=> L-Aspartate 4-semialdehyde + NADPH + H+ (R01775, EC 1.1.1.3). Catalysed by homoserine dehydrogenase: K8W59_11375.
4) L-Homoserine => O-Succinyl-L-homoserine. Succinyl-CoA + L-Homoserine <=> CoA + O-Succinyl-L-homoserine (R01777, EC 2.3.1.46). Catalysed by homoserine O-acetyltransferase/O-succinyltransferase: K8W59_15540.
5) O-Succinyl-L-homoserine => L-Cystathionine. O-Succinyl-L-homoserine + L-Cysteine <=> L-Cystathionine + Succinate (R03260, EC 2.5.1.48). Catalysed by cystathionine gamma-synthase: K8W59_03710, K8W59_13695.
6) From the product of step 3: L-Homoserine => O-Phospho-L-homoserine. ATP + L-Homoserine <=> ADP + O-Phospho-L-homoserine (R01771, EC 2.7.1.39). Catalysed by homoserine kinase: thrB (K8W59_11365).
7) O-Phospho-L-homoserine => L-Cystathionine. Reaction R13363.
8) L-Cystathionine => L-Homocysteine. L-Cystathionine + H2O <=> L-Homocysteine + Ammonia + Pyruvate (R01286, EC 4.4.1.13). Catalysed by cysteine-S-conjugate beta-lyase: K8W59_00635.
9) L-Homocysteine => L-Methionine. 5-Methyltetrahydrofolate + L-Homocysteine <=> Tetrahydrofolate + L-Methionine (R00946, EC 2.1.1.13). Catalysed by 5-methyltetrahydrofolate--homocysteine methyltransferase: K8W59_00280, metH (K8W59_08835).

[Reaction sequence 4]
1) 5-Phospho-alpha-D-ribose 1-diphosphate => 1-(5-Phospho-D-ribosyl)-ATP. 1-(5-Phospho-D-ribosyl)-ATP + Diphosphate <=> ATP + 5-Phospho-alpha-D-ribose 1-diphosphate (R01071, EC 2.4.2.17). Catalysed by ATP phosphoribosyltransferase: hisG (K8W59_07780).
2) 1-(5-Phospho-D-ribosyl)-ATP => Phosphoribosyl-AMP. 1-(5-Phospho-D-ribosyl)-ATP + H2O <=> Phosphoribosyl-AMP + Diphosphate (R04035, EC 3.6.1.31). Catalysed by phosphoribosyl-ATP pyrophosphohydrolase: K8W59_07775.
3) Phosphoribosyl-AMP => 5-(5-Phospho-D-ribosylaminoformimino)-1-(5-phosphoribosyl)-imidazole-4-carboxamide. Phosphoribosyl-AMP + H2O <=> 5-(5-Phospho-D-ribosylaminoformimino)-1-(5-phosphoribosyl)-imidazole-4-carboxamide (R04037, EC 3.5.4.19). Catalysed by phosphoribosyl-AMP cyclohydrolase: hisI (K8W59_10625).
4) 5-(5-Phospho-D-ribosylaminoformimino)-1-(5-phosphoribosyl)-imidazole-4-carboxamide <=> N-(5'-Phospho-D-1'-ribulosylformimino)-5-amino-1-(5''-phospho-D-ribosyl)-4-imidazolecarboxamide (R04640, EC 5.3.1.16). Catalysed by phosphoribosyl isomerase A: priA (K8W59_05935).
5) N-(5'-Phospho-D-1'-ribulosylformimino)-5-amino-1-(5''-phospho-D-ribosyl)-4-imidazolecarboxamide => D-erythro-1-(Imidazol-4-yl)glycerol 3-phosphate. N-(5'-Phospho-D-1'-ribulosylformimino)-5-amino-1-(5''-phospho-D-ribosyl)-4-imidazolecarboxamide + L-Glutamine <=> D-erythro-1-(Imidazol-4-yl)glycerol 3-phosphate + 1-(5'-Phosphoribosyl)-5-amino-4-imidazolecarboxamide + L-Glutamate (R04558, EC 4.3.2.10). Catalysed by imidazole glycerol-phosphate synthase subunit HisF: hisF (K8W59_05940); imidazole glycerol-phosphate synthase subunit HisH: hisH (K8W59_05930).
6) D-erythro-1-(Imidazol-4-yl)glycerol 3-phosphate => 3-(Imidazol-4-yl)-2-oxopropyl phosphate. D-erythro-1-(Imidazol-4-yl)glycerol 3-phosphate <=> 3-(Imidazol-4-yl)-2-oxopropyl phosphate + H2O (R03457, EC 4.2.1.19). Catalysed by imidazoleglycerol-phosphate dehydratase: hisB (K8W59_05925).
7) 3-(Imidazol-4-yl)-2-oxopropyl phosphate => L-Histidinol phosphate. L-Histidinol phosphate + 2-Oxoglutarate <=> 3-(Imidazol-4-yl)-2-oxopropyl phosphate + L-Glutamate (R03243, EC 2.6.1.9). Catalysed by histidinol-phosphate aminotransferase: hisC (K8W59_00945), K8W59_05920.
8) L-Histidinol phosphate => L-Histidinol. L-Histidinol phosphate + H2O <=> L-Histidinol + Orthophosphate (R03013, EC 3.1.3.15). Catalysed by histidinol-phosphatase (PHP family): K8W59_08250; histidinol-phosphatase: K8W59_11520.
9) L-Histidinol => L-Histidinal. L-Histidinol + NAD+ <=> L-Histidinal + NADH + H+ (R03012, EC 1.1.1.23). Catalysed by histidinol dehydrogenase: hisD (K8W59_05915).
10) L-Histidinal => L-Histidine. L-Histidinal + H2O + NAD+ <=> L-Histidine + NADH + H+ (R01163, EC 1.1.1.23). Catalysed by histidinol dehydrogenase: hisD.

[Reaction sequence 5]
1) L-Glutamate => N-Acetyl-L-glutamate. Acetyl-CoA + L-Glutamate <=> CoA + N-Acetyl-L-glutamate (R00259, EC 2.3.1.1). Catalysed by glutamate N-acetyltransferase / amino-acid N-acetyltransferase: argJ (K8W59_07885); N-acetylglutamate synthase: K8W59_04220.
2) N-Acetyl-L-glutamate => N-Acetyl-L-glutamate 5-phosphate. ATP + N-Acetyl-L-glutamate <=> ADP + N-Acetyl-L-glutamate 5-phosphate (R02649, EC 2.7.2.8). Catalysed by acetylglutamate kinase: argB (K8W59_07890).
3) N-Acetyl-L-glutamate 5-phosphate => N-Acetyl-L-glutamate 5-semialdehyde. N-Acetyl-L-glutamate 5-semialdehyde + Orthophosphate + NADP+ <=> N-Acetyl-L-glutamate 5-phosphate + NADPH + H+ (R03443, EC 1.2.1.38). Catalysed by N-acetyl-gamma-glutamyl-phosphate reductase: argC (K8W59_07875).
4) N-Acetyl-L-glutamate 5-semialdehyde => N-Acetylornithine. N-Acetylornithine + 2-Oxoglutarate <=> N-Acetyl-L-glutamate 5-semialdehyde + L-Glutamate (R02283, EC 2.6.1.11). Catalysed by acetylornithine/N-succinyldiaminopimelate aminotransferase: K8W59_07895.
5) N-Acetylornithine => L-Ornithine. N-Acetylornithine + H2O <=> Acetate + L-Ornithine (R00669, EC 3.5.1.16). Catalysed by acetylornithine deacetylase: K8W59_04930, K8W59_08015. Alternatively: N-Acetylornithine + L-Glutamate <=> L-Ornithine + N-Acetyl-L-glutamate (R02282, EC 2.3.1.35). Catalysed by glutamate N-acetyltransferase / amino-acid N-acetyltransferase: argJ.

[Reaction sequence 6]
1) Glycerone phosphate <=> D-Glyceraldehyde 3-phosphate. D-Glyceraldehyde 3-phosphate <=> Glycerone phosphate (R01015, EC 5.3.1.1). Catalysed by triosephosphate isomerase (TIM): tpiA (K8W59_09465).
2) D-Glyceraldehyde 3-phosphate <=> 3-Phospho-D-glyceroyl phosphate. D-Glyceraldehyde 3-phosphate + Orthophosphate + NAD+ <=> 3-Phospho-D-glyceroyl phosphate + NADH + H+ (R01061, EC 1.2.1.12). Catalysed by glyceraldehyde 3-phosphate dehydrogenase (phosphorylating): gap (K8W59_09475).
3) 3-Phospho-D-glyceroyl phosphate <=> 3-Phospho-D-glycerate. ATP + 3-Phospho-D-glycerate <=> ADP + 3-Phospho-D-glyceroyl phosphate (R01512, EC 2.7.2.3). Catalysed by phosphoglycerate kinase: K8W59_09470.
4) 3-Phospho-D-glycerate <=> 2-Phospho-D-glycerate. 2-Phospho-D-glycerate <=> 3-Phospho-D-glycerate (R01518, EC 5.4.2.11). Catalysed by 2,3-bisphosphoglycerate-dependent phosphoglycerate mutase: K8W59_03640, K8W59_04135, K8W59_15260.
5) 2-Phospho-D-glycerate <=> Phosphoenolpyruvate. 2-Phospho-D-glycerate <=> Phosphoenolpyruvate + H2O (R00658, EC 4.2.1.11). Catalysed by enolase 1/2/3: eno (K8W59_03545).
6) Phosphoenolpyruvate => Pyruvate. ATP + Pyruvate <=> ADP + Phosphoenolpyruvate (R00200, EC 2.7.1.40). Catalysed by pyruvate kinase: pyk (K8W59_10580).

[Reaction sequence 7]
1) D-Fructose 6-phosphate + D-Glyceraldehyde 3-phosphate <=> D-Erythrose 4-phosphate + D-Xylulose 5-phosphate (R01067, EC 2.2.1.1). Catalysed by transketolase: tkt (K8W59_09420).
2) D-Erythrose 4-phosphate + D-Fructose 6-phosphate <=> Sedoheptulose 7-phosphate + D-Glyceraldehyde 3-phosphate. Sedoheptulose 7-phosphate + D-Glyceraldehyde 3-phosphate <=> D-Erythrose 4-phosphate + D-Fructose 6-phosphate (R08575, EC 2.2.1.2). Catalysed by transaldolase: tal (K8W59_09425).
3) Sedoheptulose 7-phosphate + D-Glyceraldehyde 3-phosphate <=> D-Ribose 5-phosphate + D-Xylulose 5-phosphate (R01641, EC 2.2.1.1). Catalysed by transketolase: tkt.
4) D-Xylulose 5-phosphate <=> D-Ribulose 5-phosphate. D-Ribulose 5-phosphate <=> D-Xylulose 5-phosphate (R01529, EC 5.1.3.1). Catalysed by ribulose-phosphate 3-epimerase: rpe (K8W59_07735).
5) D-Ribulose 5-phosphate <=> D-Ribose 5-phosphate. D-Ribose 5-phosphate <=> D-Ribulose 5-phosphate (R01056, EC 5.3.1.6). Catalysed by ribose 5-phosphate isomerase B: K8W59_14445.

[Reaction sequence 8]
1) 3-Phospho-D-glycerate <=> 3-Phosphonooxypyruvate. 3-Phospho-D-glycerate + NAD+ <=> 3-Phosphonooxypyruvate + NADH + H+ (R01513, EC 1.1.1.95). Catalysed by D-3-phosphoglycerate dehydrogenase / 2-oxoglutarate reductase: serA (K8W59_13940).
2) 3-Phosphonooxypyruvate <=> O-Phospho-L-serine. O-Phospho-L-serine + 2-Oxoglutarate <=> 3-Phosphonooxypyruvate + L-Glutamate (R04173, EC 2.6.1.52). Catalysed by phosphoserine aminotransferase: serC (K8W59_02190).
3) O-Phospho-L-serine => L-Serine. O-Phospho-L-serine + H2O <=> L-Serine + Orthophosphate (R00582, EC 3.1.3.3). Catalysed by phosphoserine phosphatase: serB (K8W59_09185).

[Reaction sequence 9]
1) Oxaloacetate + Acetyl-CoA => Citrate. Citrate + CoA <=> Acetyl-CoA + H2O + Oxaloacetate (R00351, EC 2.3.3.1). Catalysed by citrate synthase: K8W59_02205, K8W59_05380.
2) Citrate => Isocitrate. Citrate <=> cis-Aconitate + H2O (R01325, EC 4.2.1.3). Catalysed by aconitate hydratase A / 2-methylisocitrate dehydratase: acnA (K8W59_09825). Then: Isocitrate <=> cis-Aconitate + H2O (R01900, EC 4.2.1.3). Catalysed by aconitate hydratase A / 2-methylisocitrate dehydratase: acnA. Alternatively: Citrate <=> Isocitrate (R01324, EC 4.2.1.3). Catalysed by aconitate hydratase A / 2-methylisocitrate dehydratase: acnA.
3) Isocitrate => 2-Oxoglutarate. Isocitrate + NADP+ <=> Oxalosuccinate + NADPH + H+ (R01899, EC 1.1.1.42). Catalysed by isocitrate dehydrogenase: K8W59_12650. Then: Oxalosuccinate <=> 2-Oxoglutarate + CO2 (R00268, EC 1.1.1.42). Catalysed by isocitrate dehydrogenase: K8W59_12650. Alternatively: Isocitrate + NADP+ <=> 2-Oxoglutarate + CO2 + NADPH + H+ (R00267, EC 1.1.1.42). Catalysed by isocitrate dehydrogenase: K8W59_12650.

[Reaction sequence 10]
1) L-Glutamate => L-Glutamyl 5-phosphate. ATP + L-Glutamate <=> ADP + L-Glutamyl 5-phosphate (R00239, EC 2.7.2.11). Catalysed by glutamate 5-kinase: proB (K8W59_14130).
2) L-Glutamyl 5-phosphate => L-Glutamate 5-semialdehyde. L-Glutamate 5-semialdehyde + Orthophosphate + NADP+ <=> L-Glutamyl 5-phosphate + NADPH + H+ (R03313, EC 1.2.1.41). Catalysed by glutamate-5-semialdehyde dehydrogenase: K8W59_10880.
3) L-Glutamate 5-semialdehyde => (S)-1-Pyrroline-5-carboxylate. L-Glutamate 5-semialdehyde <=> (S)-1-Pyrroline-5-carboxylate + H2O (R03314). Non-enzymatic.
4) (S)-1-Pyrroline-5-carboxylate => L-Proline. L-Proline + NADP+ <=> (S)-1-Pyrroline-5-carboxylate + NADPH + H+ (R01251, EC 1.5.1.2). Catalysed by pyrroline-5-carboxylate reductase: proC (K8W59_16515).

[Reaction sequence 11]
1) Carbamoyl phosphate + L-Ornithine => L-Citrulline. Carbamoyl phosphate + L-Ornithine <=> Orthophosphate + L-Citrulline (R01398, EC 2.1.3.3). Catalysed by ornithine carbamoyltransferase: argF (K8W59_07900).
2) L-Citrulline + L-Aspartate => N-(L-Arginino)succinate. ATP + L-Citrulline + L-Aspartate <=> AMP + Diphosphate + N-(L-Arginino)succinate (R01954, EC 6.3.4.5). Catalysed by argininosuccinate synthase: argG (K8W59_00610).
3) N-(L-Arginino)succinate => L-Arginine + Fumarate. N-(L-Arginino)succinate <=> Fumarate + L-Arginine (R01086, EC 4.3.2.1). Catalysed by argininosuccinate lyase: argH (K8W59_07910).

[Reaction sequence 12 (genes listed for only part of it)]
1) Phosphoenolpyruvate + D-Erythrose 4-phosphate => 2-Dehydro-3-deoxy-D-arabino-heptonate 7-phosphate. Phosphoenolpyruvate + D-Erythrose 4-phosphate + H2O <=> 2-Dehydro-3-deoxy-D-arabino-heptonate 7-phosphate + Orthophosphate (R01826, EC 2.5.1.54). Catalysed by 3-deoxy-7-phosphoheptulonate synthase: K8W59_05645.
2) 2-Dehydro-3-deoxy-D-arabino-heptonate 7-phosphate => 3-Dehydroquinate. 2-Dehydro-3-deoxy-D-arabino-heptonate 7-phosphate <=> 3-Dehydroquinate + Orthophosphate (R03083, EC 4.2.3.4). Catalysed by 3-dehydroquinate synthase: aroB (K8W59_07515).
3) 3-Dehydroquinate => 3-Dehydroshikimate. 3-Dehydroquinate <=> 3-Dehydroshikimate + H2O (R03084, EC 4.2.1.10). Catalysed by 3-dehydroquinate dehydratase II: K8W59_07520.
4) 3-Dehydroshikimate => Shikimate. Reaction R02413.
5) Shikimate => Shikimate 3-phosphate. ATP + Shikimate <=> ADP + Shikimate 3-phosphate (R02412, EC 2.7.1.71). Catalysed by shikimate kinase: K8W59_07510.
6) Shikimate 3-phosphate => 5-O-(1-Carboxyvinyl)-3-phosphoshikimate. Phosphoenolpyruvate + Shikimate 3-phosphate <=> Orthophosphate + 5-O-(1-Carboxyvinyl)-3-phosphoshikimate (R03460, EC 2.5.1.19). Catalysed by 3-phosphoshikimate 1-carboxyvinyltransferase: aroA (K8W59_11510).
7) 5-O-(1-Carboxyvinyl)-3-phosphoshikimate => Chorismate. 5-O-(1-Carboxyvinyl)-3-phosphoshikimate <=> Chorismate + Orthophosphate (R01714, EC 4.2.3.5). Catalysed by chorismate synthase: aroC (K8W59_07505).

[Reaction sequence 13 (genes listed for only part of it)]
1) Chorismate => Anthranilate. Reaction R00985 or R00986.
2) Anthranilate => N-(5-Phospho-D-ribosyl)anthranilate. N-(5-Phospho-D-ribosyl)anthranilate + Diphosphate <=> Anthranilate + 5-Phospho-alpha-D-ribose 1-diphosphate (R01073, EC 2.4.2.18). Catalysed by anthranilate phosphoribosyltransferase: trpD (K8W59_05505).
3) N-(5-Phospho-D-ribosyl)anthranilate <=> 1-(2-Carboxyphenylamino)-1-deoxy-D-ribulose 5-phosphate (R03509, EC 5.3.1.24). Catalysed by phosphoribosyl isomerase A: priA.
4) 1-(2-Carboxyphenylamino)-1-deoxy-D-ribulose 5-phosphate => Indoleglycerol phosphate. 1-(2-Carboxyphenylamino)-1-deoxy-D-ribulose 5-phosphate <=> Indoleglycerol phosphate + CO2 + H2O (R03508, EC 4.1.1.48). Catalysed by indole-3-glycerol phosphate synthase: trpC (K8W59_10610).
5) Indoleglycerol phosphate => L-Tryptophan. L-Serine + Indoleglycerol phosphate <=> L-Tryptophan + D-Glyceraldehyde 3-phosphate + H2O (R02722, EC 4.2.1.20). Catalysed by tryptophan synthase alpha chain: trpA (K8W59_10600); tryptophan synthase beta chain: trpB (K8W59_10605).

[Reaction sequence 14]
1) Chorismate <=> Prephenate (R01715, EC 5.4.99.5). Catalysed by chorismate mutase: aroH (K8W59_08050).
2) Prephenate => Phenylpyruvate. Prephenate <=> Phenylpyruvate + H2O + CO2 (R01373, EC 4.2.1.51). Catalysed by prephenate dehydratase: K8W59_18065.
3) Phenylpyruvate => L-Phenylalanine. L-Phenylalanine + 2-Oxoglutarate <=> Phenylpyruvate + L-Glutamate (R00694, EC 2.6.1.9). Catalysed by histidinol-phosphate aminotransferase: hisC, K8W59_05920.

[Reaction sequence 15]
1) Chorismate => Prephenate. Reaction R01715 (aroH), as in step 1 of reaction sequence 14.
2) Prephenate => 3-(4-Hydroxyphenyl)pyruvate. Prephenate + NAD+ <=> 3-(4-Hydroxyphenyl)pyruvate + CO2 + NADH + H+ (R01728, EC 1.3.1.12). Catalysed by prephenate dehydrogenase: K8W59_08055.
3) 3-(4-Hydroxyphenyl)pyruvate => L-Tyrosine. L-Tyrosine + 2-Oxoglutarate <=> 3-(4-Hydroxyphenyl)pyruvate + L-Glutamate (R00734, EC 2.6.1.9). Catalysed by histidinol-phosphate aminotransferase: hisC, K8W59_05920.

[Reaction sequence 16 (genes listed for only part of it)]
1) Pyruvate => (R)-2-Methylmalate. Reaction R07399.
2) (R)-2-Methylmalate => 2-Methylmaleate. (R)-2-Methylmalate <=> 2-Methylmaleate + H2O (R03896, EC 4.2.1.35). Catalysed by 3-isopropylmalate/(R)-2-methylmalate dehydratase large subunit: leuC (K8W59_13725); 3-isopropylmalate/(R)-2-methylmalate dehydratase small subunit: leuD (K8W59_13720).
3) 2-Methylmaleate => D-erythro-3-Methylmalate. 2-Methylmaleate + H2O <=> D-erythro-3-Methylmalate (R03898, EC 4.2.1.35). Catalysed by 3-isopropylmalate/(R)-2-methylmalate dehydratase large subunit: leuC; 3-isopropylmalate/(R)-2-methylmalate dehydratase small subunit: leuD.
4) D-erythro-3-Methylmalate => 2-Oxobutanoate. 2-Oxobutanoate + CO2 + NADH + H+ <=> D-erythro-3-Methylmalate + NAD+ (R00994, EC 1.1.1.85). Catalysed by 3-isopropylmalate dehydrogenase: K8W59_13920.

[Further reactions]
- N-Acetyl-L-citrulline => L-Citrulline. N-Acetyl-L-citrulline + H2O <=> Acetate + L-Citrulline (R09107, EC 3.5.1.16). Catalysed by acetylornithine deacetylase: K8W59_04930, K8W59_08015.
- L-Threonine => 2-Oxobutanoate. L-Threonine <=> 2-Oxobutanoate + Ammonia (R00996, EC 4.3.1.19). Catalysed by threonine dehydratase: ilvA (K8W59_03725), K8W59_19975.
- L-Methionine => S-Adenosyl-L-methionine. Orthophosphate + Diphosphate + S-Adenosyl-L-methionine <=> ATP + L-Methionine + H2O (R00177, EC 2.5.1.6). Catalysed by S-adenosylmethionine synthetase: metK (K8W59_07660).
- S-Adenosyl-L-homocysteine => S-Ribosyl-L-homocysteine. S-Adenosyl-L-homocysteine + H2O <=> S-Ribosyl-L-homocysteine + Adenine (R00194, EC 3.2.2.9). Catalysed by adenosylhomocysteine nucleosidase: K8W59_09075.
- O-Phospho-L-homoserine => L-Threonine. O-Phospho-L-homoserine + H2O <=> L-Threonine + Orthophosphate (R01466, EC 4.2.3.1). Catalysed by threonine synthase: K8W59_04645, thrC (K8W59_11370).
- D-Fructose 1,6-bisphosphate <=> D-Glyceraldehyde 3-phosphate. D-Fructose 1,6-bisphosphate <=> Glycerone phosphate + D-Glyceraldehyde 3-phosphate (R01068, EC 4.1.2.13). Catalysed by fructose-bisphosphate aldolase, class II: K8W59_11570, fbaA (K8W59_15940).
- L-Arogenate => L-Phenylalanine. L-Arogenate <=> L-Phenylalanine + H2O + CO2 (R00691, EC 4.2.1.51). Catalysed by prephenate dehydratase: K8W59_18065.
- L-Serine + L-Homocysteine => L-Cystathionine. L-Serine + L-Homocysteine <=> L-Cystathionine + H2O (R01290, EC 4.2.1.22). Catalysed by cystathionine beta-synthase: K8W59_03595.
- D-Ribose 5-phosphate => 5-Phospho-alpha-D-ribose 1-diphosphate. ATP + D-Ribose 5-phosphate <=> AMP + 5-Phospho-alpha-D-ribose 1-diphosphate (R01049, EC 2.7.6.1). Catalysed by ribose-phosphate pyrophosphokinase: K8W59_03390, K8W59_14815.
- N6-(L-1,3-Dicarboxypropyl)-L-lysine => L-Lysine. N6-(L-1,3-Dicarboxypropyl)-L-lysine + NAD+ + H2O <=> L-Lysine + 2-Oxoglutarate + NADH + H+ (R00715, EC 1.5.1.7). Catalysed by saccharopine dehydrogenase (NAD+, L-lysine forming): K8W59_18355.
- Pyruvate => Oxaloacetate. ATP + Pyruvate + HCO3- <=> ADP + Orthophosphate + Oxaloacetate (R00344, EC 6.4.1.1). Catalysed by pyruvate carboxylase: K8W59_12455.
- 3-Methyl-2-oxobutanoic acid => alpha-Isopropylmalate. alpha-Isopropylmalate + CoA <=> Acetyl-CoA + 3-Methyl-2-oxobutanoic acid + H2O (R01213, EC 2.3.3.13). Catalysed by 2-isopropylmalate synthase: leuA (K8W59_06050), cimA (K8W59_13900).
- alpha-Isopropylmalate => (2R,3S)-3-Isopropylmalate. (2R,3S)-3-Isopropylmalate <=> alpha-Isopropylmalate (R10170, EC 4.2.1.33). Catalysed by 3-isopropylmalate/(R)-2-methylmalate dehydratase large subunit: leuC; 3-isopropylmalate/(R)-2-methylmalate dehydratase small subunit: leuD.
- (2R,3S)-3-Isopropylmalate => 4-Methyl-2-oxopentanoate. (2R,3S)-3-Isopropylmalate + NAD+ <=> 4-Methyl-2-oxopentanoate + CO2 + NADH + H+ (R10052, EC 1.1.1.85). Catalysed by 3-isopropylmalate dehydrogenase: K8W59_13920.
- L-Aspartate => L-Asparagine. ATP + L-Aspartate + L-Glutamine + H2O <=> AMP + Diphosphate + L-Asparagine + L-Glutamate (R00578, EC 6.3.5.4). Catalysed by asparagine synthase (glutamine-hydrolysing): K8W59_02630.
- L-Glutamate => L-Glutamine. ATP + L-Glutamate + Ammonia <=> ADP + Orthophosphate + L-Glutamine (R00253, EC 6.3.1.2). Catalysed by glutamine synthetase: glnA (K8W59_06460), glnA (K8W59_06865).
- L-Glutamine => L-Glutamate. 2 L-Glutamate + NADP+ <=> L-Glutamine + 2-Oxoglutarate + NADPH + H+ (R00114, EC 1.4.1.13). Catalysed by glutamate synthase (NADPH) large chain: gltB (K8W59_10590); glutamate synthase (NADPH) small chain: K8W59_10585.
- L-Threonine <=> Glycine. L-Threonine <=> Glycine + Acetaldehyde (R00751, EC 4.1.2.48). Catalysed by threonine aldolase: K8W59_05650.
- Glycine <=> L-Serine. 5,10-Methylenetetrahydrofolate + Glycine + H2O <=> Tetrahydrofolate + L-Serine (R00945, EC 2.1.2.1). Catalysed by glycine hydroxymethyltransferase: K8W59_07140.
- L-Serine => Pyruvate. L-Serine <=> Pyruvate + Ammonia (R00220, EC 4.3.1.19). Catalysed by threonine dehydratase: ilvA, K8W59_19975.
- 2-Oxoglutarate <=> L-Glutamate. L-Alanine + 2-Oxoglutarate <=> Pyruvate + L-Glutamate (R00258, EC 2.6.1.2). Catalysed by alanine-synthesizing transaminase: K8W59_20075.
- (S)-1-Pyrroline-5-carboxylate => L-Proline. L-Proline + NAD+ <=> (S)-1-Pyrroline-5-carboxylate + NADH + H+ (R01248, EC 1.5.1.2). Catalysed by pyrroline-5-carboxylate reductase: proC.
- L-Histidinol => L-Histidine. L-Histidinol + 2 NAD+ + H2O <=> L-Histidine + 2 NADH + 2 H+ (R01158, EC 1.1.1.23). Catalysed by histidinol dehydrogenase: hisD.
- L-Leucine <=> 4-Methyl-2-oxopentanoate. L-Leucine + 2-Oxoglutarate <=> 4-Methyl-2-oxopentanoate + L-Glutamate (R01090, EC 2.6.1.42). Catalysed by branched-chain amino acid aminotransferase: K8W59_07285, K8W59_07570, K8W59_13915.

Name of this pathway: Biosynthesis of amino acids - Nocardioides rotundus
KEGG pathway nro01230
Class: Pathway map

[Modules complete in this genome]
- Valine/isoleucine biosynthesis, pyruvate => valine / 2-oxobutanoate => isoleucine (M00019)
- Serine biosynthesis, glycerate-3P => serine (M00020)
- Histidine biosynthesis, PRPP => histidine (M00026)
- Ornithine biosynthesis, glutamate => ornithine (M00028)
- Citrate cycle, first carbon oxidation, oxaloacetate => 2-oxoglutarate (M00010)
- Glycolysis, core module involving three-carbon compounds (M00002)
- PRPP biosynthesis, ribose-5P => PRPP (M00005)
- Pentose phosphate pathway, non-oxidative phase, fructose-6P => ribose-5P (M00007)
- Proline biosynthesis, glutamate => proline (M00015)
- Lysine biosynthesis, succinyl-DAP pathway, aspartate => lysine (M00016)
- Methionine biosynthesis, aspartate => homoserine => methionine (M00017)
- Threonine biosynthesis, aspartate => homoserine => threonine (M00018)
- Isoleucine biosynthesis, threonine => 2-oxobutanoate => isoleucine (M00570)
- Leucine biosynthesis, 2-oxoisovalerate => 2-oxoisocaproate (M00432)
- Arginine biosynthesis, ornithine => arginine (M00844)
